Psychrobacter_sp_A1_bc48_testmultiplegenomes (TheMEMOLab/SalmonMicrobialGenomeAtlas_SMGA): Terpenoid backbone biosynthesis
Organism: an organism or community that the file does not name
10 reactions and 6 genes.
The model file names no subsystems; reactions are grouped by the subsystem or pathway that their identifiers have in BiGG, VMH, KEGG or MetaCyc, so a group may be only a fragment of its pathway.

1. CTP 2 C Methyl D erythritol 4 phosphate cytidylyltransferase, EC 2.7.7.60
   CTP + 2-C-methyl-D-erythritol 4-phosphate -> Diphosphate + 4-(cytidine 5'-diphospho)-2-C-methyl-D-erythritol  (cytosol)
   Genes: Psychrobacter_sp._A1_bc48__testmultiplegenomes.RAST.CDS.2584

2. ATP 4 Cytidine 5 diphospho 2 C methyl D erythritol 2 phosphotransferase, EC 2.7.1.148
   ATP + 4-(cytidine 5'-diphospho)-2-C-methyl-D-erythritol -> H+ + ADP + 2-phospho-4-(cytidine 5'-diphospho)-2-C-methyl-D-erythritol  (cytosol)
   Genes: Psychrobacter_sp._A1_bc48__testmultiplegenomes.RAST.CDS.473

3. 2 Phospho 4 cytidine 5 diphospho 2 C methyl D erythritol CMP lyase cyclizing, EC 4.6.1.12
   2-phospho-4-(cytidine 5'-diphospho)-2-C-methyl-D-erythritol <-> CMP + 2-C-methyl-D-erythritol 2,4-cyclodiphosphate  (cytosol)
   Genes: Psychrobacter_sp._A1_bc48__testmultiplegenomes.RAST.CDS.2038

4. 1 Deoxy D xylulose 5 phosphate isomeroreductase, EC 1.1.1.267
   NADP+ + 2-C-methyl-D-erythritol 4-phosphate <-> H+ + NADPH + 1-deoxy-D-xylulose 5-phosphate  (cytosol)
   Genes: Psychrobacter_sp._A1_bc48__testmultiplegenomes.RAST.CDS.2459

5. isopentenyl diphosphate NADP plus oxidoreductase, EC 1.17.1.2
   H+ + NADPH + 1-hydroxy-2-methyl-2-(E)-butenyl 4-diphosphate -> H2O + NADP+ + Isopentenyl diphosphate  (cytosol)
   Genes: Psychrobacter_sp._A1_bc48__testmultiplegenomes.RAST.CDS.2742

6. GPPSYN RXN, EC 2.5.1.1
   Dimethylallyl diphosphate + Isopentenyl diphosphate -> H+ + Diphosphate + Geranyl diphosphate  (cytosol)
   Genes: unknown gene

7. Geranyl diphosphate isopentenyl diphosphate geranyltrans transferase, EC 2.5.1.10
   Isopentenyl diphosphate + Geranyl diphosphate -> H+ + Diphosphate + Farnesyl diphosphate  (cytosol)
   Genes: Psychrobacter_sp._A1_bc48__testmultiplegenomes.RAST.CDS.3013

8. 2E 6E farnesyl diphosphate isopentenyl diphosphate farnesyltranstransferase adding 4 isopentenyl units, EC 2.5.1.30
   4 Isopentenyl diphosphate + Farnesyl diphosphate -> 4 H+ + 4 Diphosphate + All-trans-Heptaprenyl diphosphate  (cytosol)
   Genes: unknown gene

9. 2E 6E farnesyl diphosphate isopentenyl diphosphate cistransferase adding 8 isopentenyl units, EC 2.5.1.31
   7 Isopentenyl diphosphate + Trans,trans,cis-Geranylgeranyl diphosphate -> 7 H+ + 7 Diphosphate + Undecaprenyl diphosphate  (cytosol)
   Genes: unknown gene

10. R08210, EC 1.17.1.2
   H+ + NADH + 1-hydroxy-2-methyl-2-(E)-butenyl 4-diphosphate -> H2O + NAD+ + Dimethylallyl diphosphate  (cytosol)
   Genes: Psychrobacter_sp._A1_bc48__testmultiplegenomes.RAST.CDS.2742